AGORA2 Propionibacterium sp 5 U 42AFAA: Pyruvate metabolism
Organism: Propionibacterium sp 5 U 42AFAA
14 reactions and 15 genes.
Reactions are grouped by the subsystem they have in other AGORA2 strains.

1. Acetyl-CoA:carbon-dioxide ligase (ADP-forming) (ACCOACL), EC 6.4.1.2
   Acetyl-CoA + Carboxybiotin-carboxyl-carrier protein → Holocarboxylase (biotin covalent bound to Lys residue of apoC) + Malonyl-CoA  (cytoplasm)
   Genes: HMPREF1003_RS01970 and HMPREF1003_RS01970

2. 2-Oxogluterate synthase (AKGS), EC 1.2.4.2, 1.8.1.4, 2.3.1.61
   CO2 + NADH + Succinyl-CoA → 2-Oxoglutarate + CoA + NAD+  (cytoplasm)
   Genes: HMPREF1003_RS02865 or HMPREF1003_RS02865

3. alcohol dehydrogenase (glycerol) (ALCD19), EC 1.1.1.1
   D-Glyceraldehyde + H+ + NADH ⇌ Glycerol + NAD+  (cytoplasm)
   Genes: HMPREF1003_RS06195 or HMPREF1003_RS10345 or HMPREF1003_RS08710 or HMPREF1003_RS03750

4. Dihydroxyacetone phosphotransferase (DHAPT), EC 2.7.1.121
   glycerone + Phosphoenolpyruvate → Dihydroxyacetone phosphate + Pyruvate  (cytoplasm)
   Genes: HMPREF1003_RS10745 or HMPREF1003_RS10745 or HMPREF1003_RS10750 or HMPREF1003_RS10755

5. D-Lactate Dehydrogenase (LDH_D), EC 1.1.1.28
   D-lactate + NAD+ ⇌ H+ + NADH + Pyruvate  (cytoplasm)
   Genes: HMPREF1003_RS06205

6. Pyruvate-flavodoxin oxidoreductase (EC 1.2.7.-) (POR4), EC 1.2.7.1
   Acetyl-CoA + CO2 + Reduced ferredoxin ⇌ CoA + Oxidized ferredoxin + H+ + Pyruvate  (cytoplasm)
   Genes: HMPREF1003_RS07910

7. pyruvate oxidase (POX), EC 1.2.2.2
   H2O + Pyruvate + Ubiquinone-8 → Acetate + CO2 + Ubiquinol-8  (cytoplasm)
   Genes: HMPREF1003_RS00360

8. acetate kinase (ACKr), EC 2.7.2.1
   Acetate + ATP ⇌ Acetyl phosphate + ADP  (cytoplasm)

9. phosphotransacetylase (PTAr), EC 2.3.1.8
   Acetyl-CoA + phosphate ⇌ Acetyl phosphate + CoA  (cytoplasm)

10. D-Lactate dehydrogenase irreversible (D_LACD), EC 1.1.2.4, 1.1.2.5
   2 Ferricytochrome c + D-lactate → 2 Ferrocytochrome C + 2 H+ + Pyruvate  (cytoplasm)
   Genes: HMPREF1003_RS06205

11. D-lactate dehydrogenase (LDH_D2), EC 1.1.2.4
   D-lactate + Ubiquinone-8 → Pyruvate + Ubiquinol-8  (cytoplasm)
   Genes: HMPREF1003_RS06205

12. L-Lactate dehydrogenase, irreversible (L_LACD)
   2 Ferricytochrome c + L-lactate → 2 Ferrocytochrome C + 2 H+ + Pyruvate  (cytoplasm)
   Genes: HMPREF1003_RS10730 or HMPREF1003_RS08765 or HMPREF1003_RS04625

13. L-Lactate dehydrogenase (ubiquinone) (L_LACD2), EC 1.1.2.3
   L-lactate + Ubiquinone-8 → Pyruvate + Ubiquinol-8  (cytoplasm)
   Genes: HMPREF1003_RS08765 or HMPREF1003_RS04625 or HMPREF1003_RS10730

14. L-Lactate dehydrogenase (menaquinone) (L_LACD3), EC 1.1.2.3
   L-lactate + Menaquinone 8 → Menaquinol 8 + Pyruvate  (cytoplasm)
   Genes: HMPREF1003_RS08765 or HMPREF1003_RS04625 or HMPREF1003_RS10730

Genes: HMPREF1003_RS01970, HMPREF1003_RS02865, HMPREF1003_RS06195, HMPREF1003_RS10345, HMPREF1003_RS08710, HMPREF1003_RS03750, HMPREF1003_RS10745, HMPREF1003_RS10750, HMPREF1003_RS10755, HMPREF1003_RS06205, HMPREF1003_RS10730, HMPREF1003_RS08765, HMPREF1003_RS04625, HMPREF1003_RS07910, HMPREF1003_RS00360